Nucleotide salvage pathway in Leuconostoc mesenteroides
Subsystem of Leuconostoc_mesenteroides_subsp_cremoris_ATCC_19254 (opencobra/cobratoolbox), a genome-scale metabolic model of Leuconostoc mesenteroides. It holds 4 reactions and 5 genes.

1. Adenine Phosphoribosyltransferase (ADPT), EC 2.4.2.7, 2.4.2.8
   Adenine + 5-Phospho-alpha-D-ribose 1-diphosphate -> AMP + Diphosphate  (cytosol)
   Genes: 586220.3.peg.1569 or 586220.3.peg.293

2. Guanine Phosphoribosyltransferase (GUAPRT), EC 2.4.2.22, 2.4.2.7, 2.4.2.8
   Guanine + 5-Phospho-alpha-D-ribose 1-diphosphate -> GMP + Diphosphate  (cytosol)
   Genes: 586220.3.peg.233 or 586220.3.peg.810

3. Hypoxanthine Phosphoribosyltransferase (Hypoxanthine) (HXPRT), EC 2.4.2.8
   Hypoxanthine + 5-Phospho-alpha-D-ribose 1-diphosphate -> IMP + Diphosphate  (cytosol)
   Genes: 586220.3.peg.233 or 586220.3.peg.810

4. uracil phosphoribosyltransferase (UPPRT), EC 2.4.2.9
   5-Phospho-alpha-D-ribose 1-diphosphate + uracil -> Diphosphate + UMP  (cytosol)
   Genes: 586220.3.peg.216